# Microbial metabolism in diverse environments - Microbacterium betulae (part 2 of 2)
KEGG pathway mbet01120
Organism: Microbacterium betulae (Prokaryotes > Bacteria > Actinomycetota > Microbacterium)
Genes are placed on KEGG's reference pathway by orthology. The organism may not use every step.

Further reactions
  Succinate semialdehyde <=> Succinate. Succinate semialdehyde + NAD+ + H2O <=> Succinate + NADH + H+ (R00713, EC 1.2.1.16). Catalysed by succinate-semialdehyde dehydrogenase / glutarate-semialdehyde dehydrogenase: N8K70_01475, N8K70_03095, N8K70_03100, N8K70_16125.
  Succinate semialdehyde <=> Succinate. Succinate semialdehyde + NADP+ + H2O <=> Succinate + NADPH + H+ (R00714, EC 1.2.1.16, 1.2.1.79). Catalysed by succinate-semialdehyde dehydrogenase / glutarate-semialdehyde dehydrogenase: N8K70_01475, N8K70_03095, N8K70_03100, N8K70_16125.
  Oxaloacetate <=> Phosphoenolpyruvate. GTP + Oxaloacetate <=> GDP + Phosphoenolpyruvate + CO2 (R00431, EC 4.1.1.32). Catalysed by phosphoenolpyruvate carboxykinase (GTP): N8K70_03505.
  Oxaloacetate <=> Phosphoenolpyruvate. ITP + Oxaloacetate <=> IDP + Phosphoenolpyruvate + CO2 (R00726, EC 4.1.1.32). Catalysed by phosphoenolpyruvate carboxykinase (GTP): N8K70_03505.
  Adipate semialdehyde <=> Adipate. Adipate semialdehyde + NADP+ + H2O <=> Adipate + NADPH + H+ (R05099, EC 1.2.1.4). Catalysed by NADP-dependent aldehyde dehydrogenase: N8K70_04615.
  L-Glutamate <=> L-Glutamine. 2 L-Glutamate + NADP+ <=> L-Glutamine + 2-Oxoglutarate + NADPH + H+ (R00114, EC 1.4.1.13). Catalysed by glutamate synthase (NADPH) large chain: N8K70_03215, gltB; glutamate synthase (NADPH) small chain: N8K70_08815.
  2-Oxoglutarate <=> Succinyl-CoA. 2-Oxoglutarate + CoA + NAD+ <=> Succinyl-CoA + CO2 + NADH + H+ (R08549, EC 1.2.1.105). Catalysed by dihydrolipoyl dehydrogenase: lpdA; multifunctional 2-oxoglutarate metabolism enzyme: N8K70_12400.
  4-Aminobutanoate <=> Succinate semialdehyde. 4-Aminobutanoate + 2-Oxoglutarate <=> Succinate semialdehyde + L-Glutamate (R01648, EC 2.6.1.19). Catalysed by 4-aminobutyrate aminotransferase / (S)-3-amino-2-methylpropionate transaminase / 5-aminovalerate transaminase: gabT.
  L-Glutamate <=> L-Glutamyl-tRNA(Glu). tRNA(Glu) + L-Glutamate + ATP <=> L-Glutamyl-tRNA(Glu) + Diphosphate + AMP (R05578, EC 6.1.1.17). Catalysed by glutamyl-tRNA synthetase: gltX (N8K70_09810).
  L-Glutamyl-tRNA(Glu) <=> (S)-4-Amino-5-oxopentanoate. L-Glutamyl-tRNA(Glu) + NADPH + H+ <=> (S)-4-Amino-5-oxopentanoate + tRNA(Glu) + NADP+ (R04109, EC 1.2.1.70). Catalysed by glutamyl-tRNA reductase: N8K70_01535.
  (S)-4-Amino-5-oxopentanoate <=> 5-Aminolevulinate. 5-Aminolevulinate <=> (S)-4-Amino-5-oxopentanoate (R02272, EC 5.4.3.8). Catalysed by glutamate-1-semialdehyde 2,1-aminomutase: hemL (N8K70_01590).
  5-Aminolevulinate <=> Porphobilinogen. 2 5-Aminolevulinate <=> Porphobilinogen + 2 H2O (R00036, EC 4.2.1.24). Catalysed by porphobilinogen synthase: hemB (N8K70_01580).
  Porphobilinogen <=> Hydroxymethylbilane. 4 Porphobilinogen + H2O <=> Hydroxymethylbilane + 4 Ammonia (R00084, EC 2.5.1.61). Catalysed by hydroxymethylbilane synthase: hemC (N8K70_01570).
  Hydroxymethylbilane <=> Uroporphyrinogen III. Hydroxymethylbilane <=> Uroporphyrinogen III + H2O (R03165, EC 4.2.1.75). Catalysed by uroporphyrinogen-III synthase: N8K70_01575.
  Isocitrate <=> Glyoxylate. Isocitrate <=> Succinate + Glyoxylate (R00479, EC 4.1.3.1). Catalysed by isocitrate/methylisocitrate lyase: aceA.
  3-Phospho-D-glycerate <=> 3-Phosphonooxypyruvate. 3-Phospho-D-glycerate + NAD+ <=> 3-Phosphonooxypyruvate + NADH + H+ (R01513, EC 1.1.1.95). Catalysed by D-3-phosphoglycerate dehydrogenase / 2-oxoglutarate reductase: N8K70_06245, serA (N8K70_09840).
  D-Fructose 6-phosphate <=> D-Fructose 1,6-bisphosphate. Diphosphate + D-Fructose 6-phosphate <=> Orthophosphate + D-Fructose 1,6-bisphosphate (R00764, EC 2.7.1.90). Catalysed by ATP-dependent phosphofructokinase / diphosphate-dependent phosphofructokinase: N8K70_11785.
  D-Ribose 5-phosphate <=> 5-Phospho-alpha-D-ribose 1-diphosphate. ATP + D-Ribose 5-phosphate <=> AMP + 5-Phospho-alpha-D-ribose 1-diphosphate (R01049, EC 2.7.6.1). Catalysed by ribose-phosphate pyrophosphokinase: N8K70_06625.
  L-Serine <=> O-Acetyl-L-serine. L-Serine + Acetyl-CoA <=> O-Acetyl-L-serine + CoA (R00586, EC 2.3.1.30). Catalysed by serine O-acetyltransferase: cysE (N8K70_12065), N8K70_14775.
  Hydrogen sulfide + O-Acetyl-L-serine <=> Acetate + L-Cysteine. O-Acetyl-L-serine + Hydrogen sulfide <=> L-Cysteine + Acetate (R00897, EC 2.5.1.47). Catalysed by cysteine synthase: cysK (N8K70_12060).
  L-Serine <=> 5,10-Methylenetetrahydromethanopterin. L-Serine + 5,6,7,8-Tetrahydromethanopterin <=> 5,10-Methylenetetrahydromethanopterin + Glycine + H2O (R09099, EC 2.1.2.1). Catalysed by glycine hydroxymethyltransferase: N8K70_03425.
  2-Phospho-D-glycerate <=> 3-Phospho-D-glycerate (R01518, EC 5.4.2.11). Catalysed by 2,3-bisphosphoglycerate-dependent phosphoglycerate mutase: N8K70_03630.
  alpha-D-Glucose 6-phosphate <=> beta-D-Fructose 6-phosphate (R02740, EC 5.3.1.9). Catalysed by glucose-6-phosphate isomerase: N8K70_10125, pgi.
  4-Hydroxybenzoate <=> Phenol. 4-Hydroxybenzoate <=> Phenol + CO2 (R01238, EC 4.1.1.61). Catalysed by flavin prenyltransferase: N8K70_16515.
  Phenol <=> Catechol. Phenol + Oxygen + NADPH + H+ <=> Catechol + NADP+ + H2O (R00815, EC 1.14.13.7). Catalysed by phenol 2-monooxygenase (NADPH): N8K70_04425.
  Formate <=> CO2. Formate + NAD+ <=> H+ + CO2 + NADH (R00519, EC 1.17.1.9). Catalysed by formate dehydrogenase: N8K70_04980.
  Formaldehyde <=> Formate. Formaldehyde + NAD+ + H2O <=> Formate + NADH + H+ (R00604, EC 1.2.1.46). Catalysed by glutathione-independent formaldehyde dehydrogenase: fdhA (N8K70_04985).
  3-Cresol <=> 2,3-Dihydroxytoluene. 3-Cresol + Oxygen + NADPH + H+ <=> 2,3-Dihydroxytoluene + NADP+ + H2O (R03566, EC 1.14.13.7). Catalysed by phenol 2-monooxygenase (NADPH): N8K70_04425.
  3-Hydroxybenzaldehyde <=> 3-Hydroxybenzoate. 3-Hydroxybenzaldehyde + NAD+ + H2O <=> 3-Hydroxybenzoate + NADH + H+ (R07667, EC 1.2.1.28). Catalysed by benzaldehyde dehydrogenase (NAD): N8K70_15990.
  4-Hydroxybenzaldehyde <=> 4-Hydroxybenzoate. 4-Hydroxybenzaldehyde + NAD+ + H2O <=> 4-Hydroxybenzoate + NADH + H+ (R01293, EC 1.2.1.28). Catalysed by benzaldehyde dehydrogenase (NAD): N8K70_15990.
  D-Gluconic acid <=> 6-Phospho-D-gluconate. ATP + D-Gluconic acid <=> ADP + 6-Phospho-D-gluconate (R01737, EC 2.7.1.12). Catalysed by gluconokinase: N8K70_10865.
  L-Aspartate 4-semialdehyde <=> (2S,4S)-4-Hydroxy-2,3,4,5-tetrahydrodipicolinate. L-Aspartate 4-semialdehyde + Pyruvate <=> (2S,4S)-4-Hydroxy-2,3,4,5-tetrahydrodipicolinate + H2O (R10147, EC 4.3.3.7). Catalysed by 4-hydroxy-tetrahydrodipicolinate synthase: N8K70_00875, N8K70_04605, dapA (N8K70_11640).
  2-Oxohept-3-enedioate <=> 2,4-Dihydroxyhept-2-enedioate. 2-Oxohept-3-enedioate + H2O <=> 2,4-Dihydroxyhept-2-enedioate (R04132, EC 4.2.1.-). Catalysed by 2-oxo-hept-3-ene-1,7-dioate hydratase: hpaH (N8K70_04395).
  3-Oxopimeloyl-CoA <=> Glutaryl-CoA. 3-Oxopimeloyl-CoA + CoA <=> Glutaryl-CoA + Acetyl-CoA (R05586, EC 2.3.1.16). Catalysed by acetyl-CoA acyltransferase: N8K70_07635.
  5-Hydroxyisourate <=> 5-Hydroxy-2-oxo-4-ureido-2,5-dihydro-1H-imidazole-5-carboxylate. 5-Hydroxyisourate + H2O <=> 5-Hydroxy-2-oxo-4-ureido-2,5-dihydro-1H-imidazole-5-carboxylate (R06601, EC 3.5.2.17). Catalysed by 5-hydroxyisourate hydrolase: uraH (N8K70_15430).
  5-Hydroxy-2-oxo-4-ureido-2,5-dihydro-1H-imidazole-5-carboxylate <=> (S)-Allantoin. 5-Hydroxy-2-oxo-4-ureido-2,5-dihydro-1H-imidazole-5-carboxylate <=> (S)-Allantoin + CO2 (R06604, EC 4.1.1.97). Catalysed by 2-oxo-4-hydroxy-4-carboxy-5-ureidoimidazoline decarboxylase: uraD (N8K70_15425).
  (S)-Allantoin <=> Allantoate. (S)-Allantoin + H2O <=> Allantoate (R02425, EC 3.5.2.5). Catalysed by allantoinase: allB (N8K70_15405).
  Ammonia <=> L-Glutamine. ATP + L-Glutamate + Ammonia <=> ADP + Orthophosphate + L-Glutamine (R00253, EC 6.3.1.2). Catalysed by glutamine synthetase: N8K70_07485, glnA (N8K70_07505).
  Allantoate <=> (S)-Ureidoglycine. Allantoate + H2O <=> (S)-Ureidoglycine + Ammonia + CO2 (R02423, EC 3.5.3.9). Catalysed by allantoate deiminase: N8K70_15385.
  (S)-Allantoin <=> (R)(-)-Allantoin (R03925, EC 5.1.99.3). Catalysed by allantoin racemase: N8K70_15410.
  Urate <=> 5-Hydroxyisourate. Urate + NADH + H+ + Oxygen <=> 5-Hydroxyisourate + NAD+ + H2O (R09514, EC 1.14.13.113). Catalysed by FAD-dependent urate hydroxylase: hpxO (N8K70_15435).
  Acrylic acid <=> Acrylamide. Acrylic acid + Ammonia <=> Acrylamide + H2O (R05551, EC 3.5.1.4). Catalysed by amidase: N8K70_12070, N8K70_15395.
  O-Succinyl-L-homoserine + Hydrogen sulfide <=> L-Homocysteine + Succinate (R01288, EC 2.5.1.48). Catalysed by cystathionine gamma-synthase: N8K70_03480.
  Thiosulfate <=> Sulfite. Thiosulfate + Cyanide ion <=> Sulfite + Thiocyanate (R01931, EC 2.8.1.1). Catalysed by thiosulfate/3-mercaptopyruvate sulfurtransferase: N8K70_00595, N8K70_01975, N8K70_01990, N8K70_04790, N8K70_07660.
  Parapyruvate <=> Pyruvate. Parapyruvate <=> 2 Pyruvate (R00008, EC 4.1.3.17). Catalysed by 4-hydroxy-4-methyl-2-oxoglutarate aldolase: N8K70_02885, N8K70_15985.
  D-Glucose 1-phosphate <=> UDP-glucose. UTP + D-Glucose 1-phosphate <=> Diphosphate + UDP-glucose (R00289, EC 2.7.7.9). Catalysed by UTP--glucose-1-phosphate uridylyltransferase: galU (N8K70_04250).
  UDP-glucose <=> UDP-glucuronate. UDP-glucose + H2O + 2 NAD+ <=> UDP-glucuronate + 2 NADH + 2 H+ (R00286, EC 1.1.1.22). Catalysed by UDPglucose 6-dehydrogenase: N8K70_05695.
  4-Carboxy-4-hydroxy-2-oxoadipate <=> Pyruvate + Oxaloacetate. 4-Carboxy-4-hydroxy-2-oxoadipate <=> Oxaloacetate + Pyruvate (R00350, EC 4.1.3.17). Catalysed by 4-hydroxy-4-methyl-2-oxoglutarate aldolase: N8K70_02885, N8K70_15985.
  O-Phospho-L-serine <=> L-Serine. O-Phospho-L-serine + H2O <=> L-Serine + Orthophosphate (R00582, EC 3.1.3.3). Catalysed by phosphoserine phosphatase: serB (N8K70_09995).
  Ethanol <=> Acetaldehyde. Ethanol + NAD+ <=> Acetaldehyde + NADH + H+ (R00754, EC 1.1.1.1). Catalysed by acetaldehyde dehydrogenase / alcohol dehydrogenase: adhE; alcohol dehydrogenase, propanol-preferring: adhP (N8K70_04915), adhP (N8K70_13635), N8K70_15795.
  D-Fructose 1-phosphate <=> Glycerone phosphate. D-Fructose 1-phosphate <=> Glycerone phosphate + D-Glyceraldehyde (R02568, EC 4.1.2.13). Catalysed by fructose-bisphosphate aldolase, class II: N8K70_00350, fbaA, N8K70_11815; fructose-bisphosphate aldolase, class I: N8K70_16575.
  alpha-D-Glucose <=> beta-D-Glucose (R01602, EC 5.1.3.3). Catalysed by aldose 1-epimerase: N8K70_13890.
  beta-D-Glucose <=> beta-D-Glucose 6-phosphate. ATP + beta-D-Glucose <=> ADP + beta-D-Glucose 6-phosphate (R01600, EC 2.7.1.2). Catalysed by glucokinase: N8K70_00365, N8K70_04840, N8K70_16755.
  beta-D-Glucose <=> beta-D-Glucose 6-phosphate. Polyphosphate + beta-D-Glucose <=> Polyphosphate + beta-D-Glucose 6-phosphate (R02187, EC 2.7.1.63). Catalysed by polyphosphate glucokinase: N8K70_08660.
  alpha-D-Glucose <=> alpha-D-Glucose 6-phosphate. ATP + alpha-D-Glucose <=> ADP + alpha-D-Glucose 6-phosphate (R01786, EC 2.7.1.2). Catalysed by glucokinase: N8K70_00365, N8K70_04840, N8K70_16755.
  alpha-D-Glucose <=> alpha-D-Glucose 6-phosphate. Polyphosphate + alpha-D-Glucose <=> Polyphosphate + alpha-D-Glucose 6-phosphate (R02189, EC 2.7.1.63). Catalysed by polyphosphate glucokinase: N8K70_08660.
  D-Glucose 1-phosphate <=> alpha-D-Glucose 6-phosphate (R00959, EC 5.4.2.2). Catalysed by phosphoglucomutase: pgm (N8K70_14120).
  Butanal <=> Butanoyl-CoA. Butanal + CoA + NAD+ <=> Butanoyl-CoA + NADH + H+ (R01172, EC 1.2.1.10). Catalysed by acetaldehyde dehydrogenase / alcohol dehydrogenase: adhE.
  myo-Inositol <=> 2,4,6/3,5-Pentahydroxycyclohexanone. myo-Inositol + NAD+ <=> 2,4,6/3,5-Pentahydroxycyclohexanone + NADH + H+ (R01183, EC 1.1.1.18). Catalysed by myo-inositol 2-dehydrogenase / D-chiro-inositol 1-dehydrogenase: iolG (N8K70_14180).
  2,4,6/3,5-Pentahydroxycyclohexanone <=> 3D-3,5/4-Trihydroxycyclohexane-1,2-dione. 2,4,6/3,5-Pentahydroxycyclohexanone <=> 3D-3,5/4-Trihydroxycyclohexane-1,2-dione + H2O (R02782, EC 4.2.1.44). Catalysed by inosose dehydratase: N8K70_14185, N8K70_16335.
  3D-3,5/4-Trihydroxycyclohexane-1,2-dione <=> 5-Deoxy-D-glucuronate. 3D-3,5/4-Trihydroxycyclohexane-1,2-dione + H2O <=> 5-Deoxy-D-glucuronate (R08603, EC 3.7.1.22). Catalysed by 3D-(3,5/4)-trihydroxycyclohexane-1,2-dione acylhydrolase (decyclizing): iolD (N8K70_14190).
  5-Deoxy-D-glucuronate <=> 2-Deoxy-5-keto-D-gluconic acid (R08503, EC 5.3.1.30). Catalysed by 5-deoxy-glucuronate isomerase: iolB (N8K70_14195).
  2-Deoxy-5-keto-D-gluconic acid <=> 2-Deoxy-5-keto-D-gluconic acid 6-phosphate. 2-Deoxy-5-keto-D-gluconic acid + ATP <=> 2-Deoxy-5-keto-D-gluconic acid 6-phosphate + ADP (R05661, EC 2.7.1.92). Catalysed by 5-dehydro-2-deoxygluconokinase: iolC (N8K70_14210).
  Benzoyl phosphate <=> Benzoate. Benzoyl phosphate + H2O <=> Benzoate + Orthophosphate (R01421, EC 3.6.1.7). Catalysed by acylphosphatase: N8K70_14715.
  Pyridoxamine <=> Pyridoxal. Pyridoxamine + H2O + Oxygen <=> Pyridoxal + Ammonia + Hydrogen peroxide (R01710, EC 1.4.3.5). Catalysed by pyridoxamine 5'-phosphate oxidase: N8K70_04305, N8K70_15055.
  Pyridoxine <=> Pyridoxal. Pyridoxine + Oxygen <=> Pyridoxal + Hydrogen peroxide (R01711, EC 1.4.3.5). Catalysed by pyridoxamine 5'-phosphate oxidase: N8K70_04305, N8K70_15055.
  L-Homoserine <=> O-Phospho-L-homoserine. ATP + L-Homoserine <=> ADP + O-Phospho-L-homoserine (R01771, EC 2.7.1.39). Catalysed by homoserine kinase: thrB (N8K70_12135).
  O-Phospho-L-homoserine <=> L-Threonine. O-Phospho-L-homoserine + H2O <=> L-Threonine + Orthophosphate (R01466, EC 4.2.3.1). Catalysed by threonine synthase: N8K70_02320, thrC (N8K70_12140).
  L-Threonine <=> Glycine. L-Threonine <=> Glycine + Acetaldehyde (R00751, EC 4.1.2.48). Catalysed by threonine aldolase: N8K70_14270.
  L-Homoserine <=> L-Aspartate 4-semialdehyde. L-Homoserine + NAD+ <=> L-Aspartate 4-semialdehyde + NADH + H+ (R01773, EC 1.1.1.3). Catalysed by homoserine dehydrogenase: N8K70_12145.
  L-Homoserine <=> L-Aspartate 4-semialdehyde. L-Homoserine + NADP+ <=> L-Aspartate 4-semialdehyde + NADPH + H+ (R01775, EC 1.1.1.3). Catalysed by homoserine dehydrogenase: N8K70_12145.
  L-Homoserine <=> O-Succinyl-L-homoserine. Succinyl-CoA + L-Homoserine <=> CoA + O-Succinyl-L-homoserine (R01777, EC 2.3.1.46). Catalysed by homoserine O-acetyltransferase/O-succinyltransferase: N8K70_12340.
  L-Rhamnose <=> L-Rhamnulose (R02437, EC 5.3.1.14). Catalysed by L-rhamnose isomerase / sugar isomerase: rhaI (N8K70_06255).
  L-Rhamnulose <=> L-Rhamnulose 1-phosphate. ATP + L-Rhamnulose <=> ADP + L-Rhamnulose 1-phosphate (R03014, EC 2.7.1.5). Catalysed by rhamnulokinase: N8K70_06210.
  (S)-Lactate <=> Pyruvate. (S)-Lactate + NAD+ <=> Pyruvate + NADH + H+ (R00703, EC 1.1.1.27). Catalysed by L-lactate dehydrogenase: N8K70_14045.
  2-Dehydro-3-deoxy-L-rhamnonate <=> 2,4-Diketo-3-deoxy-L-fuconate. 2-Dehydro-3-deoxy-L-rhamnonate + NAD+ <=> 2,4-Diketo-3-deoxy-L-fuconate + NADH + H+ (R11339, EC 1.1.1.401). Catalysed by 2-dehydro-3-deoxy-L-rhamnonate dehydrogenase (NAD+): N8K70_15840.
  D-Mannonate <=> D-Fructuronate. D-Mannonate + NAD+ <=> D-Fructuronate + NADH + H+ (R02454, EC 1.1.1.57). Catalysed by fructuronate reductase: N8K70_01390.
  4-Hydroxyphenylacetate <=> 3,4-Dihydroxyphenylacetate. 4-Hydroxyphenylacetate + Oxygen + NADH + H+ <=> 3,4-Dihydroxyphenylacetate + NAD+ + H2O (R02698, EC 1.14.14.9). Catalysed by anthranilate 3-monooxygenase (FAD) / 4-hydroxyphenylacetate 3-monooxygenase: N8K70_15960.
  N-Succinyl-LL-2,6-diaminoheptanedioate <=> LL-2,6-Diaminoheptanedioate. N-Succinyl-LL-2,6-diaminoheptanedioate + H2O <=> Succinate + LL-2,6-Diaminoheptanedioate (R02734, EC 3.5.1.18). Catalysed by succinyl-diaminopimelate desuccinylase: dapE (N8K70_07185).
  LL-2,6-Diaminoheptanedioate <=> meso-2,6-Diaminoheptanedioate (R02735, EC 5.1.1.7). Catalysed by diaminopimelate epimerase: dapF (N8K70_11585).
  meso-2,6-Diaminoheptanedioate <=> L-Lysine. meso-2,6-Diaminoheptanedioate <=> L-Lysine + CO2 (R00451, EC 4.1.1.20). Catalysed by diaminopimelate decarboxylase: lysA (N8K70_12150).
  D-Fructose <=> D-Fructose 1-phosphate. Protein N(pi)-phospho-L-histidine + D-Fructose <=> Protein histidine + D-Fructose 1-phosphate (R03232, EC 2.7.1.202). Catalysed by fructose PTS system EIIBC or EIIC component: N8K70_02695.
  D-Allose 6-phosphate <=> D-Allulose 6-phosphate (R09030, EC 5.3.1.6). Catalysed by ribose 5-phosphate isomerase B: N8K70_06290, N8K70_07905, N8K70_13480.
  7-Methyl-3-oxo-6-octenoyl-CoA <=> 5-Methylhex-4-enoyl-CoA + Acetyl-CoA. 7-Methyl-3-oxo-6-octenoyl-CoA + CoA <=> 5-Methylhex-4-enoyl-CoA + Acetyl-CoA (R08091, EC 2.3.1.16). Catalysed by acetyl-CoA acyltransferase: N8K70_07635.
  5-Methyl-3-oxo-4-hexenoyl-CoA <=> 3-Methylcrotonyl-CoA. 5-Methyl-3-oxo-4-hexenoyl-CoA + CoA <=> 3-Methylcrotonyl-CoA + Acetyl-CoA (R08095, EC 2.3.1.16). Catalysed by acetyl-CoA acyltransferase: N8K70_07635.
  O-Phospho-L-serine <=> 3-Phosphonooxypyruvate. O-Phospho-L-serine + 2-Oxoglutarate <=> 3-Phosphonooxypyruvate + L-Glutamate (R04173, EC 2.6.1.52). Catalysed by phosphoserine aminotransferase: serC (N8K70_04170).
  2,3,4,5-Tetrahydrodipicolinate <=> (2S,4S)-4-Hydroxy-2,3,4,5-tetrahydrodipicolinate. 2,3,4,5-Tetrahydrodipicolinate + NAD+ + H2O <=> (2S,4S)-4-Hydroxy-2,3,4,5-tetrahydrodipicolinate + NADH + H+ (R04198, EC 1.17.1.8). Catalysed by 4-hydroxy-tetrahydrodipicolinate reductase: N8K70_11680.
  2,3,4,5-Tetrahydrodipicolinate <=> (2S,4S)-4-Hydroxy-2,3,4,5-tetrahydrodipicolinate. 2,3,4,5-Tetrahydrodipicolinate + NADP+ + H2O <=> (2S,4S)-4-Hydroxy-2,3,4,5-tetrahydrodipicolinate + NADPH + H+ (R04199, EC 1.17.1.8). Catalysed by 4-hydroxy-tetrahydrodipicolinate reductase: N8K70_11680.
  2,3,4,5-Tetrahydrodipicolinate <=> N-Succinyl-2-L-amino-6-oxoheptanedioate. Succinyl-CoA + 2,3,4,5-Tetrahydrodipicolinate + H2O <=> CoA + N-Succinyl-2-L-amino-6-oxoheptanedioate (R04365, EC 2.3.1.117). Catalysed by 2,3,4,5-tetrahydropyridine-2,6-dicarboxylate N-succinyltransferase: dapD (N8K70_07180).
  N-Succinyl-LL-2,6-diaminoheptanedioate <=> N-Succinyl-2-L-amino-6-oxoheptanedioate. N-Succinyl-LL-2,6-diaminoheptanedioate + 2-Oxoglutarate <=> N-Succinyl-2-L-amino-6-oxoheptanedioate + L-Glutamate (R04475, EC 2.6.1.17). Catalysed by acetylornithine/N-succinyldiaminopimelate aminotransferase: N8K70_11430; N-succinyldiaminopimelate aminotransferase: N8K70_07320.
  4-Carboxy-4-hydroxy-2-oxoadipate <=> (1E,3E)-4-Hydroxybuta-1,3-diene-1,2,4-tricarboxylate. 4-Carboxy-4-hydroxy-2-oxoadipate <=> (1E)-4-Oxobut-1-ene-1,2,4-tricarboxylate + H2O (R04478, EC 4.2.1.83). Catalysed by 4-oxalmesaconate hydratase: N8K70_15965.
  Chloroacetaldehyde <=> Chloroacetic acid. Chloroacetaldehyde + NAD+ + H2O <=> Chloroacetic acid + NADH + H+ (R05286, EC 1.2.1.3). Catalysed by aldehyde dehydrogenase (NAD+): N8K70_15945, N8K70_16540, N8K70_16620.
  Chloroacetic acid <=> Glycolate. Chloroacetic acid + H2O <=> Glycolate + Hydrochloric acid (R05287, EC 3.8.1.2). Catalysed by 2-haloacid dehalogenase: N8K70_01515.
  trans-3-Chloro-2-propene-1-ol <=> trans-3-Chloroallyl aldehyde. trans-3-Chloro-2-propene-1-ol + NAD+ <=> trans-3-Chloroallyl aldehyde + NADH + H+ (R05233, EC 1.1.1.1). Catalysed by acetaldehyde dehydrogenase / alcohol dehydrogenase: adhE; alcohol dehydrogenase, propanol-preferring: adhP, N8K70_15795.
  trans-3-Chloroallyl aldehyde <=> trans-3-Chloroacrylic acid. trans-3-Chloroallyl aldehyde + H2O <=> trans-3-Chloroacrylic acid + 2 H+ (R05237, EC 1.2.1.3). Catalysed by aldehyde dehydrogenase (NAD+): N8K70_15945, N8K70_16540, N8K70_16620.
  cis-3-Chloro-2-propene-1-ol <=> cis-3-Chloroallyl aldehyde. cis-3-Chloro-2-propene-1-ol + NAD+ <=> cis-3-Chloroallyl aldehyde + NADH + H+ (R05234, EC 1.1.1.1). Catalysed by acetaldehyde dehydrogenase / alcohol dehydrogenase: adhE; alcohol dehydrogenase, propanol-preferring: adhP, N8K70_15795.
  cis-3-Chloroallyl aldehyde <=> cis-3-Chloroacrylic acid. cis-3-Chloroallyl aldehyde + H2O <=> cis-3-Chloroacrylic acid + 2 H+ (R05238, EC 1.2.1.3). Catalysed by aldehyde dehydrogenase (NAD+): N8K70_15945, N8K70_16540, N8K70_16620.
  Benzoylacetyl-CoA <=> Benzoyl-CoA. Benzoylacetyl-CoA + CoA <=> Benzoyl-CoA + Acetyl-CoA (R05506, EC 2.3.1.16). Catalysed by acetyl-CoA acyltransferase: N8K70_07635.
  Phenylpropanoate <=> cis-3-(Carboxy-ethyl)-3,5-cyclo-hexadiene-1,2-diol. Phenylpropanoate + Oxygen + NADH + H+ <=> cis-3-(Carboxy-ethyl)-3,5-cyclo-hexadiene-1,2-diol + NAD+ (R06782, EC 1.14.12.19). Catalysed by 3-phenylpropionate/trans-cinnamate dioxygenase ferredoxin component: N8K70_01875, N8K70_10075.
  Urea-1-carboxylate <=> CO2. Urea-1-carboxylate + H2O <=> 2 CO2 + 2 Ammonia (R00005, EC 3.5.1.54). Catalysed by allophanate hydrolase: atzF (N8K70_00750).
  D-Mannonate <=> 2-Dehydro-3-deoxy-D-gluconate. D-Mannonate <=> 2-Dehydro-3-deoxy-D-gluconate + H2O (R05606, EC 4.2.1.8). Catalysed by mannonate dehydratase: N8K70_01405.
  1-Hydroxymethylnaphthalene <=> 1-Naphthaldehyde. 1-Hydroxymethylnaphthalene + NAD+ <=> 1-Naphthaldehyde + NADH + H+ (R06917, EC 1.1.1.1). Catalysed by acetaldehyde dehydrogenase / alcohol dehydrogenase: adhE; alcohol dehydrogenase, propanol-preferring: adhP, N8K70_15795.
  (2-Naphthyl)methanol <=> 2-Naphthaldehyde. (2-Naphthyl)methanol + NAD+ <=> 2-Naphthaldehyde + NADH + H+ (R06927, EC 1.1.1.1). Catalysed by acetaldehyde dehydrogenase / alcohol dehydrogenase: adhE; alcohol dehydrogenase, propanol-preferring: adhP, N8K70_15795.
  2-Phenylacetamide <=> Phenylacetic acid. 2-Phenylacetamide + H2O <=> Phenylacetic acid + Ammonia (R02540, EC 3.5.1.4). Catalysed by amidase: N8K70_12070, N8K70_15395.
  Benzamide <=> Benzoate. Benzamide + H2O <=> Benzoate + Ammonia (R05590, EC 3.5.1.4). Catalysed by amidase: N8K70_12070, N8K70_15395.
  Links (R)-(+)-Citronellal and Citronellate. (R)-(+)-Citronellal + NAD+ + H2O <=> Citronellate + NADH + H+ (R08087, EC 1.2.1.-). Catalysed by citronellol/citronellal dehydrogenase: N8K70_01730.
  Links (S)-(-)-Citronellal and Citronellate. (S)-(-)-Citronellal + NAD+ + H2O <=> Citronellate + NADH + H+ (R08096, EC 1.2.1.-). Catalysed by citronellol/citronellal dehydrogenase: N8K70_01730.
  1D-chiro-Inositol <=> 1-Keto-D-chiro-inositol. 1D-chiro-Inositol + NAD+ <=> 1-Keto-D-chiro-inositol + NADH + H+ (R09951, EC 1.1.1.369). Catalysed by myo-inositol 2-dehydrogenase / D-chiro-inositol 1-dehydrogenase: iolG.
  Links beta-Citronellol and (R)-(+)-Citronellal. beta-Citronellol + NAD+ <=> (R)-(+)-Citronellal + NADH + H+ (R10125, EC 1.1.1.-). Catalysed by citronellol/citronellal dehydrogenase: N8K70_01730.
  Links (-)-Citronellol and (S)-(-)-Citronellal. (-)-Citronellol + NAD+ <=> (S)-(-)-Citronellal + NADH + H+ (R10126, EC 1.1.1.-). Catalysed by citronellol/citronellal dehydrogenase: N8K70_01730.
  Methanesulfonic acid <=> Sulfite. Methanesulfonic acid + Reduced FMN + Oxygen <=> FMN + Sulfite + H2O + Formaldehyde (R10206, EC 1.14.14.34, 1.14.14.5). Catalysed by FMN reductase: N8K70_05195, N8K70_11725, N8K70_13885.
  3,24-Dioxocholest-4-en-26-oyl-CoA <=> 3-Oxochol-4-en-24-oyl-CoA. 3,24-Dioxocholest-4-en-26-oyl-CoA + CoA <=> 3-Oxochol-4-en-24-oyl-CoA + Propanoyl-CoA (R13467, EC 2.3.1.16). Catalysed by acetyl-CoA acyltransferase: N8K70_07635.
  3,22-Dioxochol-4-en-24-oyl-CoA <=> 3-Oxopregnene-20-carboxyl-CoA. 3,22-Dioxochol-4-en-24-oyl-CoA + CoA <=> 3-Oxopregnene-20-carboxyl-CoA + Acetyl-CoA (R13471, EC 2.3.1.16). Catalysed by acetyl-CoA acyltransferase: N8K70_07635.
  3-[(3aS,4S,5R,7aS)-5-Hydroxy-7a-methyl-1-oxooctahydro-1H-inden-4-yl]-3-oxopropanoyl-CoA <=> (3aS,4S,5R,7aS)-5-Hydroxy-7a-methyl-1-oxooctahydro-1H-indene-4-carboxyl-CoA + Acetyl-CoA. 3-[(3aS,4S,5R,7aS)-5-Hydroxy-7a-methyl-1-oxooctahydro-1H-inden-4-yl]-3-oxopropanoyl-CoA + CoA <=> (3aS,4S,5R,7aS)-5-Hydroxy-7a-methyl-1-oxooctahydro-1H-indene-4-carboxyl-CoA + Acetyl-CoA (R13479, EC 2.3.1.16). Catalysed by acetyl-CoA acyltransferase: N8K70_07635.
  9-Carboxy-6-methyl-3,7-dioxononanoyl-CoA <=> 7-Carboxy-4-methyl-5-oxoheptanoyl-CoA. 9-Carboxy-6-methyl-3,7-dioxononanoyl-CoA + CoA <=> 7-Carboxy-4-methyl-5-oxoheptanoyl-CoA + Acetyl-CoA (R13483, EC 2.3.1.16). Catalysed by acetyl-CoA acyltransferase: N8K70_07635.

Other genes on the map
  N8K70_02125: LLM class flavin-dependent oxidoreductase [K17228; EC 1.14.14.35]
  N8K70_07680: LLM class flavin-dependent oxidoreductase [K17228; EC 1.14.14.35]
  sfnG (N8K70_12410): (GenBank) dimethyl sulfone monooxygenase SfnG [K17228; EC 1.14.14.35]
  N8K70_15875: p-hydroxycinnamoyl CoA hydratase/lyase [K18383; EC 4.1.2.61]

Modules complete in this genome
  Formaldehyde assimilation, ribulose monophosphate pathway (M00345)
  Pentose phosphate pathway (Pentose phosphate cycle) (M00004)
  Pentose phosphate pathway, oxidative phase, glucose-6P => ribulose-5P (M00006)
  Pentose phosphate pathway, non-oxidative phase, fructose-6P => ribose-5P (M00007)
  Phosphate acetyltransferase-acetate kinase pathway, acetyl-CoA => acetate (M00579)
  CAM (Crassulacean acid metabolism), dark (M00168)
  Methylcitrate cycle (M00982)
